One subsystem of AGORA2 Clostridioides difficile QCD 66c26, a genome-scale metabolic model of Clostridioides difficile QCD 66c26, version 2.01: 19 reactions and 16 genes.

1. 2-oxoglutarate synthase (irreversible)
   Carbon dioxide + Reduced ferredoxin + Succinyl-CoA => 2-Oxoglutarate + Coenzyme A + Oxidized ferredoxin + proton  (cytosol)
   Genes: (QAC_RS0211140 or QAC_RS0200910 or QAC_RS0212255) or (QAC_RS0200920 or QAC_RS0212245 or QAC_RS0211130) or (QAC_RS0200915 or QAC_RS0212250 or QAC_RS0211135) or QAC_RS0200905

2. 2-oxoglutarate dehydrogenase, EC 1.2.4.2
   2-Oxoglutarate + proton + Thiamine diphosphate => 3-Carboxy-1-hydroxypropyl-ThPP + Carbon dioxide  (cytosol)
   Genes: 455631.3.1898_13.peg
   MetaNetX MNXR70375

3. 3-Carboxy-1-hydroxypropyl-ThPP:lipoamide, EC 1.2.4.2
   3-Carboxy-1-hydroxypropyl-ThPP + lipoamide <=> S-Succinyldihydrolipoamide + Thiamine diphosphate  (cytosol)
   Genes: 455631.3.1898_13.peg
   MetaNetX MNXR79613

4. succinate dehyrdogenase, EC 1.3.99.1
   Flavin adenine dinucleotide reduced + Ubiquinone-8 <=> Flavin adenine dinucleotide oxidized + Ubiquinol-8  (cytosol)
   MetaNetX MNXR84240

5. succinyl-CoA:enzyme N6-(dihydrolipoyl)lysine S-succinyltransferase, irreversible
   dihydrolipoamide + Succinyl-CoA => S-Succinyldihydrolipoamide + Coenzyme A  (cytosol)
   Genes: 455631.3.1898_13.peg

6. Aconitase, EC 4.2.1.3
   Citrate <=> Isocitrate  (cytosol)
   Rhea 10339; KEGG R01324; MetaNetX MNXR95384

7. aconitase (half-reaction B, Isocitrate hydro-lyase), EC 4.2.1.3
   cis-Aconitate + Water <=> Isocitrate  (cytosol)
   Genes: (QAC_RS0204335 or WP_009892801.1) and unknown gene
   MetaNetX MNXR30609

8. isocitrate dehydrogenase NAD irreversible
   Isocitrate + Nicotinamide adenine dinucleotide => 2-Oxoglutarate + Carbon dioxide + Nicotinamide adenine dinucleotide - reduced  (cytosol)
   Genes: 455631.3.2677_8.peg

9. Isocitrate Dehydrogenase (NADP), EC 1.1.1.42
   Isocitrate + Nicotinamide adenine dinucleotide phosphate => 2-Oxoglutarate + Carbon dioxide + Nicotinamide adenine dinucleotide phosphate - reduced  (cytosol)

10. aconitase (half-reaction A, Citrate hydro-lyase), EC 4.2.1.3
   Citrate <=> cis-Aconitate + Water  (cytosol)
   Genes: (QAC_RS0204335 or WP_009892801.1) and unknown gene
   MetaNetX MNXR443

11. citrate synthase, EC 2.3.3.1, 2.3.3.16, 2.3.3.3
   Acetyl-CoA + Water + Oxaloacetate => Citrate + Coenzyme A + proton  (cytosol)

12. fumarate reductase, EC 1.3.99.1
   Fumarate + Menaquinol 8 => Menaquinone 8 + Succinate  (cytosol)
   MetaNetX MNXR26704

13. succinate dehydrogenase, EC 1.3.5.2
   Flavin adenine dinucleotide oxidized + Succinate <=> Flavin adenine dinucleotide reduced + Fumarate  (cytosol)
   MetaNetX MNXR82874

14. fumarate reductase, EC 1.3.99.1
   2-Demethylmenaquinol 8 + Fumarate => 2-Demethylmenaquinone 8 + Succinate  (cytosol)
   MetaNetX MNXR69006

15. succinate dehydrogenase (irreversible), EC 1.3.5.2
   Ubiquinone-8 + Succinate => Fumarate + Ubiquinol-8  (cytosol)
   MetaNetX MNXR69008

16. fumarate reductase, EC 1.3.99.1
   Fumarate + Ubiquinol-8 => Ubiquinone-8 + Succinate  (cytosol)

17. Fumarase, EC 4.2.1.2
   Fumarate + Water <=> L-malate  (cytosol)
   Rhea 12463; KEGG R01082; MetaNetX MNXR99705

18. Malate Dehydrogenase, EC 1.1.1.299, 1.1.1.37
   L-malate + Nicotinamide adenine dinucleotide <=> proton + Nicotinamide adenine dinucleotide - reduced + Oxaloacetate  (cytosol)
   Rhea 21435; KEGG R00342; MetaNetX MNXR101439

19. ITP oxaloacetate carboxy lyase adding ITP phosphoenolpyruvate forming, irreversible
   ITP(3-) + Oxaloacetate => Carbon dioxide + IDP(3-) + Phosphoenolpyruvate  (cytosol)
   Genes: QAC_RS0213055 or WP_009890797.1

Genes: 455631.3.1898_13.peg, QAC_RS0204335, WP_009892801.1, 455631.3.2677_8.peg, QAC_RS0213055, WP_009890797.1, QAC_RS0211140, QAC_RS0200910, QAC_RS0212255, QAC_RS0200920, QAC_RS0212245, QAC_RS0211130, QAC_RS0200915, QAC_RS0212250, QAC_RS0211135, QAC_RS0200905

Subsystem: Citric acid cycle